Pathway: Glycine, serine and threonine metabolism - Helicobacter pylori oki128
KEGG pathway hpyd00260
Organism: Helicobacter pylori oki128 (Prokaryotes > Bacteria > Campylobacterota > Helicobacter)
Derived from the reference map by orthology, which does not show that the pathway is active here.
Class: Metabolism > Amino acid metabolism

Serine is derived from 3-phospho-D-glycerate, an intermediate of glycolysis, and glycine is derived from serine. Threonine is an essential amino acid, which animals cannot synthesize. In bacteria and plants, threonine is derived from aspartate.

## Threonine biosynthesis, aspartate => homoserine => threonine (module M00018, complete in this genome)
(1) L-Aspartate => 4-Phospho-L-aspartate. ATP + L-Aspartate <=> ADP + 4-Phospho-L-aspartate (R00480, EC 2.7.2.4). Catalysed by aspartate kinase: HPOKI128_05905.
(2) 4-Phospho-L-aspartate => L-Aspartate 4-semialdehyde. L-Aspartate 4-semialdehyde + Orthophosphate + NADP+ <=> 4-Phospho-L-aspartate + NADPH + H+ (R02291, EC 1.2.1.11). Catalysed by aspartate-semialdehyde dehydrogenase: HPOKI128_05685.
(3) L-Aspartate 4-semialdehyde <=> L-Homoserine. L-Homoserine + NAD+ <=> L-Aspartate 4-semialdehyde + NADH + H+ (R01773, EC 1.1.1.3). Catalysed by homoserine dehydrogenase: HPOKI128_03950. Alternatively: L-Homoserine + NADP+ <=> L-Aspartate 4-semialdehyde + NADPH + H+ (R01775, EC 1.1.1.3). Catalysed by homoserine dehydrogenase: HPOKI128_03950.
(4) L-Homoserine => O-Phospho-L-homoserine. ATP + L-Homoserine <=> ADP + O-Phospho-L-homoserine (R01771, EC 2.7.1.39). Catalysed by homoserine kinase: HPOKI128_02085.
(5) O-Phospho-L-homoserine => L-Threonine. O-Phospho-L-homoserine + H2O <=> L-Threonine + Orthophosphate (R01466, EC 4.2.3.1). Catalysed by threonine synthase: HPOKI128_00570.

## Serine biosynthesis, glycerate-3P => serine (module M00020, partly present)
(1) 3-Phospho-D-glycerate <=> 3-Phosphonooxypyruvate. 3-Phospho-D-glycerate + NAD+ <=> 3-Phosphonooxypyruvate + NADH + H+ (R01513, EC 1.1.1.95). Catalysed by D-3-phosphoglycerate dehydrogenase / 2-oxoglutarate reductase: HPOKI128_04970.
(2) 3-Phosphonooxypyruvate <=> O-Phospho-L-serine. Reaction R04173. No gene is listed for this step.
(3) O-Phospho-L-serine => L-Serine. O-Phospho-L-serine + H2O <=> L-Serine + Orthophosphate (R00582, EC 3.1.3.3). Catalysed by phosphoserine phosphatase: HPOKI128_03110.

## Further reactions
  Glycine <=> L-Serine. 5,10-Methylenetetrahydrofolate + Glycine + H2O <=> Tetrahydrofolate + L-Serine (R00945, EC 2.1.2.1). Catalysed by glycine hydroxymethyltransferase: HPOKI128_01010.
  L-Serine => Pyruvate. L-Serine <=> Pyruvate + Ammonia (R00220, EC 4.3.1.17). Catalysed by L-serine dehydratase: HPOKI128_00740.
  L-Serine => Phosphatidylserine. CDP-diacylglycerol + L-Serine <=> CMP + Phosphatidylserine (R01800, EC 2.7.8.8). Catalysed by CDP-diacylglycerol---serine O-phosphatidyltransferase: HPOKI128_01975.
  L-Serine => L-Tryptophan. L-Serine + Indoleglycerol phosphate <=> L-Tryptophan + D-Glyceraldehyde 3-phosphate + H2O (R02722, EC 4.2.1.20). Catalysed by tryptophan synthase alpha chain: HPOKI128_07530; tryptophan synthase beta chain: HPOKI128_07525.
  2-Phospho-D-glycerate <=> 3-Phospho-D-glycerate (R01518, EC 5.4.2.12). Catalysed by 2,3-bisphosphoglycerate-independent phosphoglycerate mutase: HPOKI128_04675.

## Modules complete in this genome
  Threonine biosynthesis, aspartate => homoserine => threonine (M00018)
